Pathway: Peptidoglycan biosynthesis - Corynebacterium diphtheriae C7 (beta)
KEGG pathway cds00550
Organism: Corynebacterium diphtheriae C7 (beta) (Prokaryotes > Bacteria > Actinomycetota > Corynebacterium)
Genes are placed on KEGG's reference pathway by orthology. The organism may not use every step.
Class: Metabolism > Glycan biosynthesis and metabolism

Peptidoglycan is a macromolecule made of long aminosugar strands cross-linked by short peptides. It forms the cell wall in bacteria surrounding the cytoplasmic membrane. The glycan strands are typically comprised of repeating N-acetylglucosamine (GlcNAc) and N-acetylmuramic acid (MurNAc) disaccharides. Each MurNAc is linked to a peptide of three to five amino acid residues. Disaccharide subunits are first assembled on the cytoplasmic side of the bacterial membrane on a polyisoprenoid anchor (lipid I and II). Polymerization of disaccharide subunits by transglycosylases and cross-linking of glycan strands by transpeptidases occur on the other side of the membrane. Bacterial cell wall biosynthesis inhibitors form a major class of antibiotics.

## Reactions
- UDP-N-acetyl-alpha-D-glucosamine => UDP-N-acetyl-3-(1-carboxyvinyl)-D-glucosamine. Phosphoenolpyruvate + UDP-N-acetyl-alpha-D-glucosamine <=> UDP-N-acetyl-3-(1-carboxyvinyl)-D-glucosamine + Orthophosphate (R00660, EC 2.5.1.7). Catalysed by UDP-N-acetylglucosamine 1-carboxyvinyltransferase: murA (CDC7B_1846).
- UDP-N-acetyl-3-(1-carboxyvinyl)-D-glucosamine => UDP-N-acetylmuramate. UDP-N-acetylmuramate + NAD+ <=> UDP-N-acetyl-3-(1-carboxyvinyl)-D-glucosamine + NADH + H+ (R03191, EC 1.3.1.98). Catalysed by UDP-N-acetylmuramate dehydrogenase: murB (CDC7B_0329).
- UDP-N-acetylmuramate => UDP-N-acetylmuramoyl-L-alanine. ATP + UDP-N-acetylmuramate + L-Alanine <=> ADP + Orthophosphate + UDP-N-acetylmuramoyl-L-alanine (R03193, EC 6.3.2.8). Catalysed by UDP-N-acetylmuramate--alanine ligase: murC (CDC7B_1594).
- UDP-N-acetylmuramoyl-L-alanine => UDP-N-acetylmuramoyl-L-alanyl-D-glutamate. ATP + UDP-N-acetylmuramoyl-L-alanine + D-Glutamate <=> ADP + Orthophosphate + UDP-N-acetylmuramoyl-L-alanyl-D-glutamate (R02783, EC 6.3.2.9). Catalysed by UDP-N-acetylmuramoylalanine--D-glutamate ligase: murD (CDC7B_1597).
- UDP-N-acetylmuramoyl-L-alanyl-gamma-D-glutamyl-L-lysine + D-Alanyl-D-alanine => UDPMurNAc(oyl-L-Ala-D-gamma-Glu-L-Lys-D-Ala-D-Ala). ATP + UDP-N-acetylmuramoyl-L-alanyl-gamma-D-glutamyl-L-lysine + D-Alanyl-D-alanine <=> ADP + Orthophosphate + UDPMurNAc(oyl-L-Ala-D-gamma-Glu-L-Lys-D-Ala-D-Ala) (R04573, EC 6.3.2.10). Catalysed by UDP-N-acetylmuramoyl-tripeptide--D-alanyl-D-alanine ligase: murF (CDC7B_1599).
- UDPMurNAc(oyl-L-Ala-D-gamma-Glu-L-Lys-D-Ala-D-Ala) + di-trans,poly-cis-Undecaprenyl phosphate => MurAc(oyl-L-Ala-D-gamma-Glu-L-Lys-D-Ala-D-Ala)-diphospho-undecaprenol. UDPMurNAc(oyl-L-Ala-D-gamma-Glu-L-Lys-D-Ala-D-Ala) + di-trans,poly-cis-Undecaprenyl phosphate <=> UMP + MurAc(oyl-L-Ala-D-gamma-Glu-L-Lys-D-Ala-D-Ala)-diphospho-undecaprenol (R05629, EC 2.7.8.13). Catalysed by phospho-N-acetylmuramoyl-pentapeptide-transferase: mraY (CDC7B_1598).
- MurAc(oyl-L-Ala-D-gamma-Glu-L-Lys-D-Ala-D-Ala)-diphospho-undecaprenol => Undecaprenyl-diphospho-N-acetylmuramoyl-(N-acetylglucosamine)-L-alanyl-gamma-D-glutamyl-L-lysyl-D-alanyl-D-alanine. MurAc(oyl-L-Ala-D-gamma-Glu-L-Lys-D-Ala-D-Ala)-diphospho-undecaprenol + UDP-N-acetyl-alpha-D-glucosamine <=> Undecaprenyl-diphospho-N-acetylmuramoyl-(N-acetylglucosamine)-L-alanyl-gamma-D-glutamyl-L-lysyl-D-alanyl-D-alanine + UDP (R05662, EC 2.4.1.227). Catalysed by UDP-N-acetylglucosamine--N-acetylmuramyl-(pentapeptide) pyrophosphoryl-undecaprenol N-acetylglucosamine transferase: murG (CDC7B_1595).
- Undecaprenyl-diphospho-N-acetylmuramoyl-(N-acetylglucosamine)-L-alanyl-gamma-D-glutamyl-L-lysyl-D-alanyl-D-alanine => Undecaprenyl-diphospho-N-acetylmuramoyl-(N-acetylglucosamine)-L-alanyl-D-isoglutaminyl-L-lysyl-D-alanyl-D-alanine. ATP + Undecaprenyl-diphospho-N-acetylmuramoyl-(N-acetylglucosamine)-L-alanyl-gamma-D-glutamyl-L-lysyl-D-alanyl-D-alanine + Ammonia <=> ADP + Orthophosphate + Undecaprenyl-diphospho-N-acetylmuramoyl-(N-acetylglucosamine)-L-alanyl-D-isoglutaminyl-L-lysyl-D-alanyl-D-alanine (R05030, EC 6.3.5.13). Catalysed by lipid II isoglutaminyl synthase (glutamine-hydrolysing): CDC7B_0210; lipid II isoglutaminyl synthase (glutamine-hydrolysing): CDC7B_0211.
- UDP-N-acetylmuramoyl-L-alanyl-D-glutamate => UDP-N-acetylmuramoyl-L-alanyl-gamma-D-glutamyl-meso-2,6-diaminopimelate. ATP + UDP-N-acetylmuramoyl-L-alanyl-D-glutamate + meso-2,6-Diaminoheptanedioate <=> ADP + Orthophosphate + UDP-N-acetylmuramoyl-L-alanyl-gamma-D-glutamyl-meso-2,6-diaminopimelate (R02788, EC 6.3.2.13). Catalysed by UDP-N-acetylmuramoyl-L-alanyl-D-glutamate--2,6-diaminopimelate ligase: murE (CDC7B_1600).
- UDP-N-acetylmuramoyl-L-alanyl-gamma-D-glutamyl-meso-2,6-diaminopimelate + D-Alanyl-D-alanine => UDP-N-acetylmuramoyl-L-alanyl-D-glutamyl-6-carboxy-L-lysyl-D-alanyl-D-alanine. ATP + UDP-N-acetylmuramoyl-L-alanyl-gamma-D-glutamyl-meso-2,6-diaminopimelate + D-Alanyl-D-alanine <=> ADP + Orthophosphate + UDP-N-acetylmuramoyl-L-alanyl-D-glutamyl-6-carboxy-L-lysyl-D-alanyl-D-alanine (R04617, EC 6.3.2.10). Catalysed by UDP-N-acetylmuramoyl-tripeptide--D-alanyl-D-alanine ligase: murF.
- UDP-N-acetylmuramoyl-L-alanyl-D-glutamyl-6-carboxy-L-lysyl-D-alanyl-D-alanine + di-trans,poly-cis-Undecaprenyl phosphate => Undecaprenyl-diphospho-N-acetylmuramoyl-L-alanyl-D-glutamyl-meso-2,6-diaminopimeloyl-D-alanyl-D-alanine. UDP-N-acetylmuramoyl-L-alanyl-D-glutamyl-6-carboxy-L-lysyl-D-alanyl-D-alanine + di-trans,poly-cis-Undecaprenyl phosphate <=> UMP + Undecaprenyl-diphospho-N-acetylmuramoyl-L-alanyl-D-glutamyl-meso-2,6-diaminopimeloyl-D-alanyl-D-alanine (R05630, EC 2.7.8.13). Catalysed by phospho-N-acetylmuramoyl-pentapeptide-transferase: mraY.
- Undecaprenyl-diphospho-N-acetylmuramoyl-L-alanyl-D-glutamyl-meso-2,6-diaminopimeloyl-D-alanyl-D-alanine => Undecaprenyl-diphospho-N-acetylmuramoyl-(N-acetylglucosamine)-L-alanyl-D-glutamyl-meso-2,6-diaminopimeloyl-D-alanyl-D-alanine. Undecaprenyl-diphospho-N-acetylmuramoyl-L-alanyl-D-glutamyl-meso-2,6-diaminopimeloyl-D-alanyl-D-alanine + UDP-N-acetyl-alpha-D-glucosamine <=> Undecaprenyl-diphospho-N-acetylmuramoyl-(N-acetylglucosamine)-L-alanyl-D-glutamyl-meso-2,6-diaminopimeloyl-D-alanyl-D-alanine + UDP (R05032, EC 2.4.1.227). Catalysed by UDP-N-acetylglucosamine--N-acetylmuramyl-(pentapeptide) pyrophosphoryl-undecaprenol N-acetylglucosamine transferase: murG.
- UDP-N-acetyl-3-(1-carboxyvinyl)-D-glucosamine => UDP-N-acetylmuramate. UDP-N-acetylmuramate + NADP+ <=> UDP-N-acetyl-3-(1-carboxyvinyl)-D-glucosamine + NADPH + H+ (R03192, EC 1.3.1.98). Catalysed by UDP-N-acetylmuramate dehydrogenase: murB.
- D-Alanine <=> D-Alanyl-D-alanine. ATP + 2 D-Alanine <=> ADP + Orthophosphate + D-Alanyl-D-alanine (R01150, EC 6.3.2.4). Catalysed by D-alanine-D-alanine ligase: ddl (CDC7B_1053).
- trans,trans-Farnesyl diphosphate => di-trans,poly-cis-Undecaprenyl diphosphate. trans,trans-Farnesyl diphosphate + 8 Isopentenyl diphosphate <=> di-trans,poly-cis-Undecaprenyl diphosphate + 8 Diphosphate (R06447, EC 2.5.1.31). Catalysed by undecaprenyl diphosphate synthase: uppS2 (CDC7B_1696).
- di-trans,poly-cis-Undecaprenyl diphosphate => di-trans,poly-cis-Undecaprenyl phosphate. di-trans,poly-cis-Undecaprenyl diphosphate + H2O <=> di-trans,poly-cis-Undecaprenyl phosphate + Orthophosphate (R05627, EC 3.6.1.27). Catalysed by undecaprenyl-diphosphatase: uppP (CDC7B_1256).

## Other genes on the map
- ftsW1 (CDC7B_0044): cell division protein [K03588; EC 2.4.99.28]
- ftsW2 (CDC7B_1596): cell division protein [K03588; EC 2.4.99.28]
- pbp2C (CDC7B_1601): putative penicillin-binding protein 2 [K03587; EC 3.4.16.4]
- pbp2A (CDC7B_0043): putative secreted penicillin-binding protein 2 [K05364]
- dac (CDC7B_0589): D-alanyl-D-alanine carboxypeptidase [K07258; EC 3.4.16.4]
- CDC7B_1967: putative D-Ala D-Ala carboxypeptidase [K07259; EC 3.4.16.4, 3.4.21.-]

## Compounds on the reference map, across all species
UDP-N-acetyl-alpha-D-glucosamine; D-Alanine; trans,trans-Farnesyl diphosphate; UDP-N-acetylmuramoyl-L-alanyl-D-glutamate; D-Alanyl-D-alanine; UDP-N-acetylmuramate; UDP-N-acetylmuramoyl-L-alanine; di-trans,poly-cis-Undecaprenyl diphosphate; UDP-N-acetyl-3-(1-carboxyvinyl)-D-glucosamine; UDPMurNAc(oyl-L-Ala-D-gamma-Glu-L-Lys-D-Ala-D-Ala); MurAc(oyl-L-Ala-D-gamma-Glu-L-Lys-D-Ala-D-Ala)-diphospho-undecaprenol; UDP-N-acetylmuramoyl-L-alanyl-gamma-D-glutamyl-meso-2,6-diaminopimelate; UDP-N-acetylmuramoyl-L-alanyl-D-glutamyl-6-carboxy-L-lysyl-D-alanyl-D-alanine; UDP-N-acetylmuramoyl-L-alanyl-gamma-D-glutamyl-L-lysine; Undecaprenyl-diphospho-N-acetylmuramoyl-(N-acetylglucosamine)-L-alanyl-gamma-D-glutamyl-L-lysyl-D-alanyl-D-alanine; Undecaprenyl-diphospho-N-acetylmuramoyl-(N-acetylglucosamine)-L-alanyl-D-isoglutaminyl-L-lysyl-D-alanyl-D-alanine; Undecaprenyl-diphospho-N-acetylmuramoyl-(N-acetylglucosamine)-L-alanyl-D-isoglutaminyl-L-lysyl-(glycyl)5-D-alanyl-D-alanine; Crosslinked peptidoglycan; Undecaprenyl-diphospho-N-acetylmuramoyl-L-alanyl-D-glutamyl-meso-2,6-diaminopimeloyl-D-alanyl-D-alanine; Undecaprenyl-diphospho-N-acetylmuramoyl-(N-acetylglucosamine)-L-alanyl-D-glutamyl-meso-2,6-diaminopimeloyl-D-alanyl-D-alanine; Undecaprenyl-diphospho-N-acetylmuramoyl-(N-acetylglucosamine)-L-alanyl-D-isoglutaminyl-L-lysyl-(glycyl)-D-alanyl-D-alanine; Undecaprenyl-diphospho-N-acetylmuramoyl-(N-acetylglucosamine)-L-alanyl-D-isoglutaminyl-L-lysyl-(glycyl)3-D-alanyl-D-alanine; Undecaprenyl-diphospho-N-acetylmuramoyl-(N-acetylglucosamine)-L-alanyl-gamma-D-glutamyl-L-lysyl-(L-alanyl-L-alanyl)-D-alanyl-D-alanine; Undecaprenyl-diphospho-N-acetylmuramoyl-(N-acetylglucosamine)-L-alanyl-gamma-D-glutamyl-L-lysyl-(L-alanyl)-D-alanyl-D-alanine; di-trans,poly-cis-Undecaprenyl phosphate; di-trans,poly-cis-Undecaprenol; UDP-N-acetyl-alpha-D-muramoyl-L-alanyl-L-glutamate

## Related pathways
- D-Amino acid metabolism; Amino sugar and nucleotide sugar metabolism; Terpenoid backbone biosynthesis
